Histidine metabolism in Arcobacter nitrofigilis DSM 7299
Subsystem of KBase model GCF_000092245.1, a genome-scale metabolic model of Arcobacter nitrofigilis DSM 7299. It holds 11 reactions and 10 genes.
The model file names no subsystems; reactions are grouped by the subsystem or pathway that their identifiers have in BiGG, VMH, KEGG or MetaCyc, so a group may be only a fragment of its pathway.

1. 5-Amino-2-oxopentanoate:2-oxoglutarate aminotransferase (rxn02320_c0), EC 2.6.1.9
   2-Oxoglutarate + L-histidinol-phosphate <=> L-Glutamate + imidazole acetol-phosphate  (cytosol)
   Genes: ARNIT_RS02155

2. 1-(5-phospho-D-ribosyl)-ATP:diphosphate phospho-alpha-D-ribosyl-transferase (rxn00789_c0), EC 2.4.2.17
   ATP + PRPP => PPi + H+ + Phosphoribosyl-ATP  (cytosol)
   Genes: ARNIT_RS02735

3. Phosphoribosyl-ATP pyrophosphohydrolase (rxn02834_c0), EC 3.6.1.31
   H2O + Phosphoribosyl-ATP => PPi + 2 H+ + Phosphoribosyl-AMP  (cytosol)
   Genes: ARNIT_RS01265

4. 1-(5-phospho-D-ribosyl)-AMP 1,6-hydrolase (rxn02835_c0), EC 3.5.4.19
   H2O + Phosphoribosyl-AMP <=> phosphoribosylformiminoaicar-phosphate  (cytosol)
   Genes: ARNIT_RS01265

5. N-(5'-Phospho-D-ribosylformimino)-5-amino-1- (5''-phospho-D-ribosyl)-4-imidazolecarboxamide ketol-isomerase (rxn03175_c0), EC 5.3.1.16
   H+ + phosphoribosylformiminoaicar-phosphate <=> phosphoribulosylformimino-AICAR-phosphate  (cytosol)
   Genes: ARNIT_RS03610

6. Imidazole-glycerol-3-phosphate synthase (rxn03135_c0), EC 2.4.2.-, 4.1.3.-, 4.3.2.10
   L-Glutamine + phosphoribulosylformimino-AICAR-phosphate => L-Glutamate + 2 H+ + D-erythro-imidazol-glycerol-phosphate + AICAR  (cytosol)
   Genes: ARNIT_RS00750 and ARNIT_RS03620

7. D-erythro-1-(Imidazol-4-yl)glycerol 3-phosphate hydro-lyase (rxn02473_c0), EC 4.2.1.19
   D-erythro-imidazol-glycerol-phosphate => H2O + imidazole acetol-phosphate  (cytosol)
   Genes: ARNIT_RS09735

8. L-Histidinol-phosphate phosphohydrolase (rxn02160_c0), EC 3.1.3.15
   H2O + L-histidinol-phosphate => Phosphate + L-Histidinol  (cytosol)
   Genes: ARNIT_RS13180

9. L-Histidinol:NAD+ oxidoreductase (rxn02159_c0), EC 1.1.1.23
   NAD + L-Histidinol <=> NADH + H+ + L-Histidinal  (cytosol)
   Genes: ARNIT_RS03215

10. L-Histidinal:NAD+ oxidoreductase (rxn00863_c0), EC 1.1.1.23
   H2O + NAD + L-Histidinal => NADH + 2 H+ + L-Histidine  (cytosol)
   Genes: ARNIT_RS03215

11. Imidazole acetaldehyde:NAD+ oxidoreductase (rxn02853_c0), EC 1.2.1.3
   H2O + NAD + Imidazole acetaldehyde => NADH + 2 H+ + 4-Imidazoleacetate  (cytosol)
   Genes: ARNIT_RS13950